GCA_023347275.1 (dienerlab/2026_strain_course): Entner-Doudoroff shunt
Organism: an organism or community that the file does not name
5 reactions and 4 genes.

1. 6-Phospho-D-gluconate hydro-lyase(2-dehydro-3-deoxy-6-phospho-D-gluconate-forming) (rxn01477_c0), EC 4.2.1.12
   6-Phospho-D-gluconate -> H2O + 2-Keto-3-deoxy-6-phosphogluconate  (cytosol)
   Genes: CP094468_1_2159

2. 2-dehydro-3-deoxy-D-gluconate-6-phosphate D-glyceraldehyde-3-phosphate-lyase (rxn03884_c0), EC 4.1.2.55, 4.1.2.14
   2-Keto-3-deoxy-6-phosphogluconate <-> Pyruvate + Glyceraldehyde3-phosphate  (cytosol)

3. 2-dehydro-3-deoxy-D-galactonate-6-phosphate D-glyceraldehyde-3-phosphate-lyase (pyruvate-forming) (rxn00783_c0), EC 4.1.2.55, 4.1.2.14
   2-Dehydro-3-deoxy-D-galactonate 6-phosphate <-> Pyruvate + Glyceraldehyde3-phosphate  (cytosol)

4. D-4-Hydroxy-2-oxoglutarate glyoxylate-lyase (rxn15044_c0), EC 4.1.1.112
   (2R)-2-hydroxy-4-oxopentanedioate <-> Pyruvate + Glyoxalate  (cytosol)
   Genes: CP094468_1_1340 or CP094468_1_1412 or CP094468_1_1462

5. 6-Phospho-D-gluconate hydro-lyase(2-dehydro-3-deoxy-6-phospho-D-gluconate-forming) (rxn15296_c0), EC 4.2.1.12
   6-Phospho-D-gluconate -> H2O + 2-Dehydro-3-deoxy-D-galactonate 6-phosphate  (cytosol)
   Genes: CP094468_1_2159